Lightreactions in an organism or community that the file does not name (part 6 of 45)
Subsystem of Model Exported from COBRA Toolbox (emilpaulitz/PCM), a genome-scale metabolic model of an organism or community that the file does not name. It holds 1506 reactions and 120 genes.

311. ATPase (ATPase_h_EXP_239), EC 3.6.3.14
   Adenosine 5-diphosphate [chloroplast] + Orthophosphate [chloroplast] + 4 H+, proton [thylakoidLumen] + 0.00481268 prot_G01568 [chloroplast] + 0.0162728 prot_G01580 [chloroplast] + 0.032 prot_G01597 [chloroplast] + 0.0328775 prot_G01654 [chloroplast] + 0.0149979 prot_P56759 [chloroplast] + 0.00568091 prot_P56760 [chloroplast] -> H2O, water [chloroplast] + Adenosine 5-triphosphate [chloroplast] + 3 H+, proton [chloroplast]
   Genes: ATIshikawa_CG10030 and ATIshikawa_CG10150 and ATIshikawa_CG10600 and ATIshikawa_CG10720 and AtCg00130 and AtCg00140

312. ATPase (reversible) (ATPase_h_REV_EXP_239), EC 3.6.3.14
   H2O, water [chloroplast] + Adenosine 5-triphosphate [chloroplast] + 3 H+, proton [chloroplast] + 0.00481268 prot_G01568 [chloroplast] + 0.0162728 prot_G01580 [chloroplast] + 0.032 prot_G01597 [chloroplast] + 0.0328775 prot_G01654 [chloroplast] + 0.0149979 prot_P56759 [chloroplast] + 0.00568091 prot_P56760 [chloroplast] -> Adenosine 5-diphosphate [chloroplast] + Orthophosphate [chloroplast] + 4 H+, proton [thylakoidLumen]
   Genes: ATIshikawa_CG10030 and ATIshikawa_CG10150 and ATIshikawa_CG10600 and ATIshikawa_CG10720 and AtCg00130 and AtCg00140

313. ATPase (ATPase_h_EXP_24), EC 3.6.3.14
   Adenosine 5-diphosphate [chloroplast] + Orthophosphate [chloroplast] + 4 H+, proton [thylakoidLumen] + 0.0328775 prot_G01654 [chloroplast] + 0.00481268 prot_G01660 [chloroplast] + 0.032 prot_G01709 [chloroplast] + 0.0162728 prot_G01722 [chloroplast] + 0.0149979 prot_P56759 [chloroplast] + 0.00568091 prot_P56760 [chloroplast] -> H2O, water [chloroplast] + Adenosine 5-triphosphate [chloroplast] + 3 H+, proton [chloroplast]
   Genes: ATIshikawa_CG10150 and ATIshikawa_CG10270 and ATIshikawa_CG10870 and ATIshikawa_CG11110 and AtCg00130 and AtCg00140

314. ATPase (reversible) (ATPase_h_REV_EXP_24), EC 3.6.3.14
   H2O, water [chloroplast] + Adenosine 5-triphosphate [chloroplast] + 3 H+, proton [chloroplast] + 0.0328775 prot_G01654 [chloroplast] + 0.00481268 prot_G01660 [chloroplast] + 0.032 prot_G01709 [chloroplast] + 0.0162728 prot_G01722 [chloroplast] + 0.0149979 prot_P56759 [chloroplast] + 0.00568091 prot_P56760 [chloroplast] -> Adenosine 5-diphosphate [chloroplast] + Orthophosphate [chloroplast] + 4 H+, proton [thylakoidLumen]
   Genes: ATIshikawa_CG10150 and ATIshikawa_CG10270 and ATIshikawa_CG10870 and ATIshikawa_CG11110 and AtCg00130 and AtCg00140

315. ATPase (ATPase_h_EXP_240), EC 3.6.3.14
   Adenosine 5-diphosphate [chloroplast] + Orthophosphate [chloroplast] + 4 H+, proton [thylakoidLumen] + 0.0162728 prot_G01580 [chloroplast] + 0.00481268 prot_G01626 [chloroplast] + 0.0328775 prot_G01654 [chloroplast] + 0.032 prot_G01657 [chloroplast] + 0.0149979 prot_P56759 [chloroplast] + 0.00568091 prot_P56760 [chloroplast] -> H2O, water [chloroplast] + Adenosine 5-triphosphate [chloroplast] + 3 H+, proton [chloroplast]
   Genes: ATIshikawa_CG10030 and ATIshikawa_CG10150 and ATIshikawa_CG10590 and ATIshikawa_CG10730 and AtCg00130 and AtCg00140

316. ATPase (reversible) (ATPase_h_REV_EXP_240), EC 3.6.3.14
   H2O, water [chloroplast] + Adenosine 5-triphosphate [chloroplast] + 3 H+, proton [chloroplast] + 0.0162728 prot_G01580 [chloroplast] + 0.00481268 prot_G01626 [chloroplast] + 0.0328775 prot_G01654 [chloroplast] + 0.032 prot_G01657 [chloroplast] + 0.0149979 prot_P56759 [chloroplast] + 0.00568091 prot_P56760 [chloroplast] -> Adenosine 5-diphosphate [chloroplast] + Orthophosphate [chloroplast] + 4 H+, proton [thylakoidLumen]
   Genes: ATIshikawa_CG10030 and ATIshikawa_CG10150 and ATIshikawa_CG10590 and ATIshikawa_CG10730 and AtCg00130 and AtCg00140

317. ATPase (ATPase_h_EXP_241), EC 3.6.3.14
   Adenosine 5-diphosphate [chloroplast] + Orthophosphate [chloroplast] + 4 H+, proton [thylakoidLumen] + 0.00481268 prot_G01568 [chloroplast] + 0.032 prot_G01597 [chloroplast] + 0.0162728 prot_G01622 [chloroplast] + 0.0328775 prot_G01641 [chloroplast] + 0.0149979 prot_P56759 [chloroplast] + 0.00568091 prot_P56760 [chloroplast] -> H2O, water [chloroplast] + Adenosine 5-triphosphate [chloroplast] + 3 H+, proton [chloroplast]
   Genes: ATIshikawa_CG10020 and ATIshikawa_CG10160 and ATIshikawa_CG10600 and ATIshikawa_CG10720 and AtCg00130 and AtCg00140

318. ATPase (reversible) (ATPase_h_REV_EXP_241), EC 3.6.3.14
   H2O, water [chloroplast] + Adenosine 5-triphosphate [chloroplast] + 3 H+, proton [chloroplast] + 0.00481268 prot_G01568 [chloroplast] + 0.032 prot_G01597 [chloroplast] + 0.0162728 prot_G01622 [chloroplast] + 0.0328775 prot_G01641 [chloroplast] + 0.0149979 prot_P56759 [chloroplast] + 0.00568091 prot_P56760 [chloroplast] -> Adenosine 5-diphosphate [chloroplast] + Orthophosphate [chloroplast] + 4 H+, proton [thylakoidLumen]
   Genes: ATIshikawa_CG10020 and ATIshikawa_CG10160 and ATIshikawa_CG10600 and ATIshikawa_CG10720 and AtCg00130 and AtCg00140

319. ATPase (ATPase_h_EXP_242), EC 3.6.3.14
   Adenosine 5-diphosphate [chloroplast] + Orthophosphate [chloroplast] + 4 H+, proton [thylakoidLumen] + 0.0162728 prot_G01622 [chloroplast] + 0.00481268 prot_G01626 [chloroplast] + 0.0328775 prot_G01641 [chloroplast] + 0.032 prot_G01657 [chloroplast] + 0.0149979 prot_P56759 [chloroplast] + 0.00568091 prot_P56760 [chloroplast] -> H2O, water [chloroplast] + Adenosine 5-triphosphate [chloroplast] + 3 H+, proton [chloroplast]
   Genes: ATIshikawa_CG10020 and ATIshikawa_CG10160 and ATIshikawa_CG10590 and ATIshikawa_CG10730 and AtCg00130 and AtCg00140

320. ATPase (reversible) (ATPase_h_REV_EXP_242), EC 3.6.3.14
   H2O, water [chloroplast] + Adenosine 5-triphosphate [chloroplast] + 3 H+, proton [chloroplast] + 0.0162728 prot_G01622 [chloroplast] + 0.00481268 prot_G01626 [chloroplast] + 0.0328775 prot_G01641 [chloroplast] + 0.032 prot_G01657 [chloroplast] + 0.0149979 prot_P56759 [chloroplast] + 0.00568091 prot_P56760 [chloroplast] -> Adenosine 5-diphosphate [chloroplast] + Orthophosphate [chloroplast] + 4 H+, proton [thylakoidLumen]
   Genes: ATIshikawa_CG10020 and ATIshikawa_CG10160 and ATIshikawa_CG10590 and ATIshikawa_CG10730 and AtCg00130 and AtCg00140

321. ATPase (ATPase_h_EXP_243), EC 3.6.3.14
   Adenosine 5-diphosphate [chloroplast] + Orthophosphate [chloroplast] + 4 H+, proton [thylakoidLumen] + 0.00481268 prot_G01568 [chloroplast] + 0.0162728 prot_G01580 [chloroplast] + 0.0328775 prot_G01641 [chloroplast] + 0.032 prot_G01657 [chloroplast] + 0.0149979 prot_P56759 [chloroplast] + 0.00568091 prot_P56760 [chloroplast] -> H2O, water [chloroplast] + Adenosine 5-triphosphate [chloroplast] + 3 H+, proton [chloroplast]
   Genes: ATIshikawa_CG10020 and ATIshikawa_CG10030 and ATIshikawa_CG10720 and ATIshikawa_CG10730 and AtCg00130 and AtCg00140

322. ATPase (reversible) (ATPase_h_REV_EXP_243), EC 3.6.3.14
   H2O, water [chloroplast] + Adenosine 5-triphosphate [chloroplast] + 3 H+, proton [chloroplast] + 0.00481268 prot_G01568 [chloroplast] + 0.0162728 prot_G01580 [chloroplast] + 0.0328775 prot_G01641 [chloroplast] + 0.032 prot_G01657 [chloroplast] + 0.0149979 prot_P56759 [chloroplast] + 0.00568091 prot_P56760 [chloroplast] -> Adenosine 5-diphosphate [chloroplast] + Orthophosphate [chloroplast] + 4 H+, proton [thylakoidLumen]
   Genes: ATIshikawa_CG10020 and ATIshikawa_CG10030 and ATIshikawa_CG10720 and ATIshikawa_CG10730 and AtCg00130 and AtCg00140

323. ATPase (ATPase_h_EXP_244), EC 3.6.3.14
   Adenosine 5-diphosphate [chloroplast] + Orthophosphate [chloroplast] + 4 H+, proton [thylakoidLumen] + 0.032 prot_G01597 [chloroplast] + 0.00650071 prot_G01693 [chloroplast] + 0.0328775 prot_G01702 [chloroplast] + 0.0162728 prot_G01722 [chloroplast] + 0.0149979 prot_P56759 [chloroplast] + 0.00568091 prot_P56760 [chloroplast] -> H2O, water [chloroplast] + Adenosine 5-triphosphate [chloroplast] + 3 H+, proton [chloroplast]
   Genes: ATIshikawa_CG10260 and ATIshikawa_CG10270 and ATIshikawa_CG10350 and ATIshikawa_CG10600 and AtCg00130 and AtCg00140

324. ATPase (reversible) (ATPase_h_REV_EXP_244), EC 3.6.3.14
   H2O, water [chloroplast] + Adenosine 5-triphosphate [chloroplast] + 3 H+, proton [chloroplast] + 0.032 prot_G01597 [chloroplast] + 0.00650071 prot_G01693 [chloroplast] + 0.0328775 prot_G01702 [chloroplast] + 0.0162728 prot_G01722 [chloroplast] + 0.0149979 prot_P56759 [chloroplast] + 0.00568091 prot_P56760 [chloroplast] -> Adenosine 5-diphosphate [chloroplast] + Orthophosphate [chloroplast] + 4 H+, proton [thylakoidLumen]
   Genes: ATIshikawa_CG10260 and ATIshikawa_CG10270 and ATIshikawa_CG10350 and ATIshikawa_CG10600 and AtCg00130 and AtCg00140

325. ATPase (ATPase_h_EXP_245), EC 3.6.3.14
   Adenosine 5-diphosphate [chloroplast] + Orthophosphate [chloroplast] + 4 H+, proton [thylakoidLumen] + 0.0162728 prot_G01580 [chloroplast] + 0.032 prot_G01597 [chloroplast] + 0.00481268 prot_G01626 [chloroplast] + 0.0328775 prot_G01702 [chloroplast] + 0.0149979 prot_P56759 [chloroplast] + 0.00568091 prot_P56760 [chloroplast] -> H2O, water [chloroplast] + Adenosine 5-triphosphate [chloroplast] + 3 H+, proton [chloroplast]
   Genes: ATIshikawa_CG10030 and ATIshikawa_CG10260 and ATIshikawa_CG10590 and ATIshikawa_CG10600 and AtCg00130 and AtCg00140

326. ATPase (reversible) (ATPase_h_REV_EXP_245), EC 3.6.3.14
   H2O, water [chloroplast] + Adenosine 5-triphosphate [chloroplast] + 3 H+, proton [chloroplast] + 0.0162728 prot_G01580 [chloroplast] + 0.032 prot_G01597 [chloroplast] + 0.00481268 prot_G01626 [chloroplast] + 0.0328775 prot_G01702 [chloroplast] + 0.0149979 prot_P56759 [chloroplast] + 0.00568091 prot_P56760 [chloroplast] -> Adenosine 5-diphosphate [chloroplast] + Orthophosphate [chloroplast] + 4 H+, proton [thylakoidLumen]
   Genes: ATIshikawa_CG10030 and ATIshikawa_CG10260 and ATIshikawa_CG10590 and ATIshikawa_CG10600 and AtCg00130 and AtCg00140

327. ATPase (ATPase_h_EXP_246), EC 3.6.3.14
   Adenosine 5-diphosphate [chloroplast] + Orthophosphate [chloroplast] + 4 H+, proton [thylakoidLumen] + 0.032 prot_G01597 [chloroplast] + 0.00481268 prot_G01626 [chloroplast] + 0.0328775 prot_G01641 [chloroplast] + 0.0162728 prot_G01722 [chloroplast] + 0.0149979 prot_P56759 [chloroplast] + 0.00568091 prot_P56760 [chloroplast] -> H2O, water [chloroplast] + Adenosine 5-triphosphate [chloroplast] + 3 H+, proton [chloroplast]
   Genes: ATIshikawa_CG10020 and ATIshikawa_CG10270 and ATIshikawa_CG10590 and ATIshikawa_CG10600 and AtCg00130 and AtCg00140

328. ATPase (reversible) (ATPase_h_REV_EXP_246), EC 3.6.3.14
   H2O, water [chloroplast] + Adenosine 5-triphosphate [chloroplast] + 3 H+, proton [chloroplast] + 0.032 prot_G01597 [chloroplast] + 0.00481268 prot_G01626 [chloroplast] + 0.0328775 prot_G01641 [chloroplast] + 0.0162728 prot_G01722 [chloroplast] + 0.0149979 prot_P56759 [chloroplast] + 0.00568091 prot_P56760 [chloroplast] -> Adenosine 5-diphosphate [chloroplast] + Orthophosphate [chloroplast] + 4 H+, proton [thylakoidLumen]
   Genes: ATIshikawa_CG10020 and ATIshikawa_CG10270 and ATIshikawa_CG10590 and ATIshikawa_CG10600 and AtCg00130 and AtCg00140

329. ATPase (ATPase_h_EXP_247), EC 3.6.3.14
   Adenosine 5-diphosphate [chloroplast] + Orthophosphate [chloroplast] + 4 H+, proton [thylakoidLumen] + 0.032 prot_G01543 [chloroplast] + 0.0162728 prot_G01580 [chloroplast] + 0.0328775 prot_G01654 [chloroplast] + 0.00650071 prot_G01693 [chloroplast] + 0.0149979 prot_P56759 [chloroplast] + 0.00568091 prot_P56760 [chloroplast] -> H2O, water [chloroplast] + Adenosine 5-triphosphate [chloroplast] + 3 H+, proton [chloroplast]
   Genes: ATIshikawa_CG10030 and ATIshikawa_CG10150 and ATIshikawa_CG10350 and ATIshikawa_CG10880 and AtCg00130 and AtCg00140

330. ATPase (reversible) (ATPase_h_REV_EXP_247), EC 3.6.3.14
   H2O, water [chloroplast] + Adenosine 5-triphosphate [chloroplast] + 3 H+, proton [chloroplast] + 0.032 prot_G01543 [chloroplast] + 0.0162728 prot_G01580 [chloroplast] + 0.0328775 prot_G01654 [chloroplast] + 0.00650071 prot_G01693 [chloroplast] + 0.0149979 prot_P56759 [chloroplast] + 0.00568091 prot_P56760 [chloroplast] -> Adenosine 5-diphosphate [chloroplast] + Orthophosphate [chloroplast] + 4 H+, proton [thylakoidLumen]
   Genes: ATIshikawa_CG10030 and ATIshikawa_CG10150 and ATIshikawa_CG10350 and ATIshikawa_CG10880 and AtCg00130 and AtCg00140

331. ATPase (ATPase_h_EXP_248), EC 3.6.3.14
   Adenosine 5-diphosphate [chloroplast] + Orthophosphate [chloroplast] + 4 H+, proton [thylakoidLumen] + 0.032 prot_G01543 [chloroplast] + 0.0162728 prot_G01622 [chloroplast] + 0.0328775 prot_G01641 [chloroplast] + 0.00650071 prot_G01693 [chloroplast] + 0.0149979 prot_P56759 [chloroplast] + 0.00568091 prot_P56760 [chloroplast] -> H2O, water [chloroplast] + Adenosine 5-triphosphate [chloroplast] + 3 H+, proton [chloroplast]
   Genes: ATIshikawa_CG10020 and ATIshikawa_CG10160 and ATIshikawa_CG10350 and ATIshikawa_CG10880 and AtCg00130 and AtCg00140

332. ATPase (reversible) (ATPase_h_REV_EXP_248), EC 3.6.3.14
   H2O, water [chloroplast] + Adenosine 5-triphosphate [chloroplast] + 3 H+, proton [chloroplast] + 0.032 prot_G01543 [chloroplast] + 0.0162728 prot_G01622 [chloroplast] + 0.0328775 prot_G01641 [chloroplast] + 0.00650071 prot_G01693 [chloroplast] + 0.0149979 prot_P56759 [chloroplast] + 0.00568091 prot_P56760 [chloroplast] -> Adenosine 5-diphosphate [chloroplast] + Orthophosphate [chloroplast] + 4 H+, proton [thylakoidLumen]
   Genes: ATIshikawa_CG10020 and ATIshikawa_CG10160 and ATIshikawa_CG10350 and ATIshikawa_CG10880 and AtCg00130 and AtCg00140

333. ATPase (ATPase_h_EXP_249), EC 3.6.3.14
   Adenosine 5-diphosphate [chloroplast] + Orthophosphate [chloroplast] + 4 H+, proton [thylakoidLumen] + 0.0162728 prot_G01580 [chloroplast] + 0.0328775 prot_G01641 [chloroplast] + 0.0186702 prot_G01691 [chloroplast] + 0.00650071 prot_G01693 [chloroplast] + 0.0149979 prot_P56759 [chloroplast] + 0.00568091 prot_P56760 [chloroplast] -> H2O, water [chloroplast] + Adenosine 5-triphosphate [chloroplast] + 3 H+, proton [chloroplast]
   Genes: ATIshikawa_CG10020 and ATIshikawa_CG10030 and ATIshikawa_CG10350 and ATIshikawa_CG11000 and AtCg00130 and AtCg00140

334. ATPase (reversible) (ATPase_h_REV_EXP_249), EC 3.6.3.14
   H2O, water [chloroplast] + Adenosine 5-triphosphate [chloroplast] + 3 H+, proton [chloroplast] + 0.0162728 prot_G01580 [chloroplast] + 0.0328775 prot_G01641 [chloroplast] + 0.0186702 prot_G01691 [chloroplast] + 0.00650071 prot_G01693 [chloroplast] + 0.0149979 prot_P56759 [chloroplast] + 0.00568091 prot_P56760 [chloroplast] -> Adenosine 5-diphosphate [chloroplast] + Orthophosphate [chloroplast] + 4 H+, proton [thylakoidLumen]
   Genes: ATIshikawa_CG10020 and ATIshikawa_CG10030 and ATIshikawa_CG10350 and ATIshikawa_CG11000 and AtCg00130 and AtCg00140

335. ATPase (ATPase_h_EXP_25), EC 3.6.3.14
   Adenosine 5-diphosphate [chloroplast] + Orthophosphate [chloroplast] + 4 H+, proton [thylakoidLumen] + 0.00481268 prot_G01572 [chloroplast] + 0.0162728 prot_G01580 [chloroplast] + 0.0186702 prot_G01691 [chloroplast] + 0.0328775 prot_G01702 [chloroplast] + 0.0149979 prot_P56759 [chloroplast] + 0.00568091 prot_P56760 [chloroplast] -> H2O, water [chloroplast] + Adenosine 5-triphosphate [chloroplast] + 3 H+, proton [chloroplast]
   Genes: ATIshikawa_CG10030 and ATIshikawa_CG10260 and ATIshikawa_CG11000 and ATIshikawa_CG11100 and AtCg00130 and AtCg00140

336. ATPase (reversible) (ATPase_h_REV_EXP_25), EC 3.6.3.14
   H2O, water [chloroplast] + Adenosine 5-triphosphate [chloroplast] + 3 H+, proton [chloroplast] + 0.00481268 prot_G01572 [chloroplast] + 0.0162728 prot_G01580 [chloroplast] + 0.0186702 prot_G01691 [chloroplast] + 0.0328775 prot_G01702 [chloroplast] + 0.0149979 prot_P56759 [chloroplast] + 0.00568091 prot_P56760 [chloroplast] -> Adenosine 5-diphosphate [chloroplast] + Orthophosphate [chloroplast] + 4 H+, proton [thylakoidLumen]
   Genes: ATIshikawa_CG10030 and ATIshikawa_CG10260 and ATIshikawa_CG11000 and ATIshikawa_CG11100 and AtCg00130 and AtCg00140

337. ATPase (ATPase_h_EXP_250), EC 3.6.3.14
   Adenosine 5-diphosphate [chloroplast] + Orthophosphate [chloroplast] + 4 H+, proton [thylakoidLumen] + 0.0162728 prot_G01622 [chloroplast] + 0.0328775 prot_G01654 [chloroplast] + 0.032 prot_G01657 [chloroplast] + 0.00650071 prot_G01693 [chloroplast] + 0.0149979 prot_P56759 [chloroplast] + 0.00568091 prot_P56760 [chloroplast] -> H2O, water [chloroplast] + Adenosine 5-triphosphate [chloroplast] + 3 H+, proton [chloroplast]
   Genes: ATIshikawa_CG10150 and ATIshikawa_CG10160 and ATIshikawa_CG10350 and ATIshikawa_CG10730 and AtCg00130 and AtCg00140

338. ATPase (reversible) (ATPase_h_REV_EXP_250), EC 3.6.3.14
   H2O, water [chloroplast] + Adenosine 5-triphosphate [chloroplast] + 3 H+, proton [chloroplast] + 0.0162728 prot_G01622 [chloroplast] + 0.0328775 prot_G01654 [chloroplast] + 0.032 prot_G01657 [chloroplast] + 0.00650071 prot_G01693 [chloroplast] + 0.0149979 prot_P56759 [chloroplast] + 0.00568091 prot_P56760 [chloroplast] -> Adenosine 5-diphosphate [chloroplast] + Orthophosphate [chloroplast] + 4 H+, proton [thylakoidLumen]
   Genes: ATIshikawa_CG10150 and ATIshikawa_CG10160 and ATIshikawa_CG10350 and ATIshikawa_CG10730 and AtCg00130 and AtCg00140

339. ATPase (ATPase_h_EXP_251), EC 3.6.3.14
   Adenosine 5-diphosphate [chloroplast] + Orthophosphate [chloroplast] + 4 H+, proton [thylakoidLumen] + 0.032 prot_G01597 [chloroplast] + 0.0162728 prot_G01622 [chloroplast] + 0.00650071 prot_G01693 [chloroplast] + 0.0328775 prot_G01702 [chloroplast] + 0.0149979 prot_P56759 [chloroplast] + 0.00568091 prot_P56760 [chloroplast] -> H2O, water [chloroplast] + Adenosine 5-triphosphate [chloroplast] + 3 H+, proton [chloroplast]
   Genes: ATIshikawa_CG10160 and ATIshikawa_CG10260 and ATIshikawa_CG10350 and ATIshikawa_CG10600 and AtCg00130 and AtCg00140

340. ATPase (reversible) (ATPase_h_REV_EXP_251), EC 3.6.3.14
   H2O, water [chloroplast] + Adenosine 5-triphosphate [chloroplast] + 3 H+, proton [chloroplast] + 0.032 prot_G01597 [chloroplast] + 0.0162728 prot_G01622 [chloroplast] + 0.00650071 prot_G01693 [chloroplast] + 0.0328775 prot_G01702 [chloroplast] + 0.0149979 prot_P56759 [chloroplast] + 0.00568091 prot_P56760 [chloroplast] -> Adenosine 5-diphosphate [chloroplast] + Orthophosphate [chloroplast] + 4 H+, proton [thylakoidLumen]
   Genes: ATIshikawa_CG10160 and ATIshikawa_CG10260 and ATIshikawa_CG10350 and ATIshikawa_CG10600 and AtCg00130 and AtCg00140

341. ATPase (ATPase_h_EXP_252), EC 3.6.3.14
   Adenosine 5-diphosphate [chloroplast] + Orthophosphate [chloroplast] + 4 H+, proton [thylakoidLumen] + 0.032 prot_G01597 [chloroplast] + 0.0328775 prot_G01654 [chloroplast] + 0.00650071 prot_G01693 [chloroplast] + 0.0162728 prot_G01722 [chloroplast] + 0.0149979 prot_P56759 [chloroplast] + 0.00568091 prot_P56760 [chloroplast] -> H2O, water [chloroplast] + Adenosine 5-triphosphate [chloroplast] + 3 H+, proton [chloroplast]
   Genes: ATIshikawa_CG10150 and ATIshikawa_CG10270 and ATIshikawa_CG10350 and ATIshikawa_CG10600 and AtCg00130 and AtCg00140

342. ATPase (reversible) (ATPase_h_REV_EXP_252), EC 3.6.3.14
   H2O, water [chloroplast] + Adenosine 5-triphosphate [chloroplast] + 3 H+, proton [chloroplast] + 0.032 prot_G01597 [chloroplast] + 0.0328775 prot_G01654 [chloroplast] + 0.00650071 prot_G01693 [chloroplast] + 0.0162728 prot_G01722 [chloroplast] + 0.0149979 prot_P56759 [chloroplast] + 0.00568091 prot_P56760 [chloroplast] -> Adenosine 5-diphosphate [chloroplast] + Orthophosphate [chloroplast] + 4 H+, proton [thylakoidLumen]
   Genes: ATIshikawa_CG10150 and ATIshikawa_CG10270 and ATIshikawa_CG10350 and ATIshikawa_CG10600 and AtCg00130 and AtCg00140

343. ATPase (ATPase_h_EXP_253), EC 3.6.3.14
   Adenosine 5-diphosphate [chloroplast] + Orthophosphate [chloroplast] + 4 H+, proton [thylakoidLumen] + 0.0162728 prot_G01580 [chloroplast] + 0.032 prot_G01657 [chloroplast] + 0.00650071 prot_G01693 [chloroplast] + 0.0328775 prot_G01702 [chloroplast] + 0.0149979 prot_P56759 [chloroplast] + 0.00568091 prot_P56760 [chloroplast] -> H2O, water [chloroplast] + Adenosine 5-triphosphate [chloroplast] + 3 H+, proton [chloroplast]
   Genes: ATIshikawa_CG10030 and ATIshikawa_CG10260 and ATIshikawa_CG10350 and ATIshikawa_CG10730 and AtCg00130 and AtCg00140

344. ATPase (reversible) (ATPase_h_REV_EXP_253), EC 3.6.3.14
   H2O, water [chloroplast] + Adenosine 5-triphosphate [chloroplast] + 3 H+, proton [chloroplast] + 0.0162728 prot_G01580 [chloroplast] + 0.032 prot_G01657 [chloroplast] + 0.00650071 prot_G01693 [chloroplast] + 0.0328775 prot_G01702 [chloroplast] + 0.0149979 prot_P56759 [chloroplast] + 0.00568091 prot_P56760 [chloroplast] -> Adenosine 5-diphosphate [chloroplast] + Orthophosphate [chloroplast] + 4 H+, proton [thylakoidLumen]
   Genes: ATIshikawa_CG10030 and ATIshikawa_CG10260 and ATIshikawa_CG10350 and ATIshikawa_CG10730 and AtCg00130 and AtCg00140

345. ATPase (ATPase_h_EXP_254), EC 3.6.3.14
   Adenosine 5-diphosphate [chloroplast] + Orthophosphate [chloroplast] + 4 H+, proton [thylakoidLumen] + 0.0162728 prot_G01580 [chloroplast] + 0.032 prot_G01597 [chloroplast] + 0.00481268 prot_G01626 [chloroplast] + 0.0328775 prot_G01654 [chloroplast] + 0.0149979 prot_P56759 [chloroplast] + 0.00568091 prot_P56760 [chloroplast] -> H2O, water [chloroplast] + Adenosine 5-triphosphate [chloroplast] + 3 H+, proton [chloroplast]
   Genes: ATIshikawa_CG10030 and ATIshikawa_CG10150 and ATIshikawa_CG10590 and ATIshikawa_CG10600 and AtCg00130 and AtCg00140

346. ATPase (reversible) (ATPase_h_REV_EXP_254), EC 3.6.3.14
   H2O, water [chloroplast] + Adenosine 5-triphosphate [chloroplast] + 3 H+, proton [chloroplast] + 0.0162728 prot_G01580 [chloroplast] + 0.032 prot_G01597 [chloroplast] + 0.00481268 prot_G01626 [chloroplast] + 0.0328775 prot_G01654 [chloroplast] + 0.0149979 prot_P56759 [chloroplast] + 0.00568091 prot_P56760 [chloroplast] -> Adenosine 5-diphosphate [chloroplast] + Orthophosphate [chloroplast] + 4 H+, proton [thylakoidLumen]
   Genes: ATIshikawa_CG10030 and ATIshikawa_CG10150 and ATIshikawa_CG10590 and ATIshikawa_CG10600 and AtCg00130 and AtCg00140

347. ATPase (ATPase_h_EXP_255), EC 3.6.3.14
   Adenosine 5-diphosphate [chloroplast] + Orthophosphate [chloroplast] + 4 H+, proton [thylakoidLumen] + 0.0328775 prot_G01641 [chloroplast] + 0.032 prot_G01657 [chloroplast] + 0.00650071 prot_G01693 [chloroplast] + 0.0162728 prot_G01722 [chloroplast] + 0.0149979 prot_P56759 [chloroplast] + 0.00568091 prot_P56760 [chloroplast] -> H2O, water [chloroplast] + Adenosine 5-triphosphate [chloroplast] + 3 H+, proton [chloroplast]
   Genes: ATIshikawa_CG10020 and ATIshikawa_CG10270 and ATIshikawa_CG10350 and ATIshikawa_CG10730 and AtCg00130 and AtCg00140

348. ATPase (reversible) (ATPase_h_REV_EXP_255), EC 3.6.3.14
   H2O, water [chloroplast] + Adenosine 5-triphosphate [chloroplast] + 3 H+, proton [chloroplast] + 0.0328775 prot_G01641 [chloroplast] + 0.032 prot_G01657 [chloroplast] + 0.00650071 prot_G01693 [chloroplast] + 0.0162728 prot_G01722 [chloroplast] + 0.0149979 prot_P56759 [chloroplast] + 0.00568091 prot_P56760 [chloroplast] -> Adenosine 5-diphosphate [chloroplast] + Orthophosphate [chloroplast] + 4 H+, proton [thylakoidLumen]
   Genes: ATIshikawa_CG10020 and ATIshikawa_CG10270 and ATIshikawa_CG10350 and ATIshikawa_CG10730 and AtCg00130 and AtCg00140

349. ATPase (ATPase_h_EXP_256), EC 3.6.3.14
   Adenosine 5-diphosphate [chloroplast] + Orthophosphate [chloroplast] + 4 H+, proton [thylakoidLumen] + 0.032 prot_G01597 [chloroplast] + 0.0162728 prot_G01622 [chloroplast] + 0.00481268 prot_G01626 [chloroplast] + 0.0328775 prot_G01641 [chloroplast] + 0.0149979 prot_P56759 [chloroplast] + 0.00568091 prot_P56760 [chloroplast] -> H2O, water [chloroplast] + Adenosine 5-triphosphate [chloroplast] + 3 H+, proton [chloroplast]
   Genes: ATIshikawa_CG10020 and ATIshikawa_CG10160 and ATIshikawa_CG10590 and ATIshikawa_CG10600 and AtCg00130 and AtCg00140

350. ATPase (reversible) (ATPase_h_REV_EXP_256), EC 3.6.3.14
   H2O, water [chloroplast] + Adenosine 5-triphosphate [chloroplast] + 3 H+, proton [chloroplast] + 0.032 prot_G01597 [chloroplast] + 0.0162728 prot_G01622 [chloroplast] + 0.00481268 prot_G01626 [chloroplast] + 0.0328775 prot_G01641 [chloroplast] + 0.0149979 prot_P56759 [chloroplast] + 0.00568091 prot_P56760 [chloroplast] -> Adenosine 5-diphosphate [chloroplast] + Orthophosphate [chloroplast] + 4 H+, proton [thylakoidLumen]
   Genes: ATIshikawa_CG10020 and ATIshikawa_CG10160 and ATIshikawa_CG10590 and ATIshikawa_CG10600 and AtCg00130 and AtCg00140

351. ATPase (ATPase_h_EXP_257), EC 3.6.3.14
   Adenosine 5-diphosphate [chloroplast] + Orthophosphate [chloroplast] + 4 H+, proton [thylakoidLumen] + 0.00481268 prot_G01568 [chloroplast] + 0.0162728 prot_G01580 [chloroplast] + 0.032 prot_G01597 [chloroplast] + 0.0328775 prot_G01641 [chloroplast] + 0.0149979 prot_P56759 [chloroplast] + 0.00568091 prot_P56760 [chloroplast] -> H2O, water [chloroplast] + Adenosine 5-triphosphate [chloroplast] + 3 H+, proton [chloroplast]
   Genes: ATIshikawa_CG10020 and ATIshikawa_CG10030 and ATIshikawa_CG10600 and ATIshikawa_CG10720 and AtCg00130 and AtCg00140

352. ATPase (reversible) (ATPase_h_REV_EXP_257), EC 3.6.3.14
   H2O, water [chloroplast] + Adenosine 5-triphosphate [chloroplast] + 3 H+, proton [chloroplast] + 0.00481268 prot_G01568 [chloroplast] + 0.0162728 prot_G01580 [chloroplast] + 0.032 prot_G01597 [chloroplast] + 0.0328775 prot_G01641 [chloroplast] + 0.0149979 prot_P56759 [chloroplast] + 0.00568091 prot_P56760 [chloroplast] -> Adenosine 5-diphosphate [chloroplast] + Orthophosphate [chloroplast] + 4 H+, proton [thylakoidLumen]
   Genes: ATIshikawa_CG10020 and ATIshikawa_CG10030 and ATIshikawa_CG10600 and ATIshikawa_CG10720 and AtCg00130 and AtCg00140

353. ATPase (ATPase_h_EXP_258), EC 3.6.3.14
   Adenosine 5-diphosphate [chloroplast] + Orthophosphate [chloroplast] + 4 H+, proton [thylakoidLumen] + 0.0162728 prot_G01580 [chloroplast] + 0.00481268 prot_G01626 [chloroplast] + 0.0328775 prot_G01641 [chloroplast] + 0.032 prot_G01657 [chloroplast] + 0.0149979 prot_P56759 [chloroplast] + 0.00568091 prot_P56760 [chloroplast] -> H2O, water [chloroplast] + Adenosine 5-triphosphate [chloroplast] + 3 H+, proton [chloroplast]
   Genes: ATIshikawa_CG10020 and ATIshikawa_CG10030 and ATIshikawa_CG10590 and ATIshikawa_CG10730 and AtCg00130 and AtCg00140

354. ATPase (reversible) (ATPase_h_REV_EXP_258), EC 3.6.3.14
   H2O, water [chloroplast] + Adenosine 5-triphosphate [chloroplast] + 3 H+, proton [chloroplast] + 0.0162728 prot_G01580 [chloroplast] + 0.00481268 prot_G01626 [chloroplast] + 0.0328775 prot_G01641 [chloroplast] + 0.032 prot_G01657 [chloroplast] + 0.0149979 prot_P56759 [chloroplast] + 0.00568091 prot_P56760 [chloroplast] -> Adenosine 5-diphosphate [chloroplast] + Orthophosphate [chloroplast] + 4 H+, proton [thylakoidLumen]
   Genes: ATIshikawa_CG10020 and ATIshikawa_CG10030 and ATIshikawa_CG10590 and ATIshikawa_CG10730 and AtCg00130 and AtCg00140

355. ATPase (ATPase_h_EXP_259), EC 3.6.3.14
   Adenosine 5-diphosphate [chloroplast] + Orthophosphate [chloroplast] + 4 H+, proton [thylakoidLumen] + 0.032 prot_G01543 [chloroplast] + 0.0162728 prot_G01580 [chloroplast] + 0.0328775 prot_G01641 [chloroplast] + 0.00650071 prot_G01693 [chloroplast] + 0.0149979 prot_P56759 [chloroplast] + 0.00568091 prot_P56760 [chloroplast] -> H2O, water [chloroplast] + Adenosine 5-triphosphate [chloroplast] + 3 H+, proton [chloroplast]
   Genes: ATIshikawa_CG10020 and ATIshikawa_CG10030 and ATIshikawa_CG10350 and ATIshikawa_CG10880 and AtCg00130 and AtCg00140

356. ATPase (reversible) (ATPase_h_REV_EXP_259), EC 3.6.3.14
   H2O, water [chloroplast] + Adenosine 5-triphosphate [chloroplast] + 3 H+, proton [chloroplast] + 0.032 prot_G01543 [chloroplast] + 0.0162728 prot_G01580 [chloroplast] + 0.0328775 prot_G01641 [chloroplast] + 0.00650071 prot_G01693 [chloroplast] + 0.0149979 prot_P56759 [chloroplast] + 0.00568091 prot_P56760 [chloroplast] -> Adenosine 5-diphosphate [chloroplast] + Orthophosphate [chloroplast] + 4 H+, proton [thylakoidLumen]
   Genes: ATIshikawa_CG10020 and ATIshikawa_CG10030 and ATIshikawa_CG10350 and ATIshikawa_CG10880 and AtCg00130 and AtCg00140

357. ATPase (ATPase_h_EXP_26), EC 3.6.3.14
   Adenosine 5-diphosphate [chloroplast] + Orthophosphate [chloroplast] + 4 H+, proton [thylakoidLumen] + 0.0162728 prot_G01580 [chloroplast] + 0.00481268 prot_G01617 [chloroplast] + 0.0328775 prot_G01702 [chloroplast] + 0.032 prot_G01709 [chloroplast] + 0.0149979 prot_P56759 [chloroplast] + 0.00568091 prot_P56760 [chloroplast] -> H2O, water [chloroplast] + Adenosine 5-triphosphate [chloroplast] + 3 H+, proton [chloroplast]
   Genes: ATIshikawa_CG10030 and ATIshikawa_CG10260 and ATIshikawa_CG10990 and ATIshikawa_CG11110 and AtCg00130 and AtCg00140

358. ATPase (reversible) (ATPase_h_REV_EXP_26), EC 3.6.3.14
   H2O, water [chloroplast] + Adenosine 5-triphosphate [chloroplast] + 3 H+, proton [chloroplast] + 0.0162728 prot_G01580 [chloroplast] + 0.00481268 prot_G01617 [chloroplast] + 0.0328775 prot_G01702 [chloroplast] + 0.032 prot_G01709 [chloroplast] + 0.0149979 prot_P56759 [chloroplast] + 0.00568091 prot_P56760 [chloroplast] -> Adenosine 5-diphosphate [chloroplast] + Orthophosphate [chloroplast] + 4 H+, proton [thylakoidLumen]
   Genes: ATIshikawa_CG10030 and ATIshikawa_CG10260 and ATIshikawa_CG10990 and ATIshikawa_CG11110 and AtCg00130 and AtCg00140

359. ATPase (ATPase_h_EXP_260), EC 3.6.3.14
   Adenosine 5-diphosphate [chloroplast] + Orthophosphate [chloroplast] + 4 H+, proton [thylakoidLumen] + 0.032 prot_G01597 [chloroplast] + 0.0162728 prot_G01622 [chloroplast] + 0.0328775 prot_G01654 [chloroplast] + 0.00650071 prot_G01693 [chloroplast] + 0.0149979 prot_P56759 [chloroplast] + 0.00568091 prot_P56760 [chloroplast] -> H2O, water [chloroplast] + Adenosine 5-triphosphate [chloroplast] + 3 H+, proton [chloroplast]
   Genes: ATIshikawa_CG10150 and ATIshikawa_CG10160 and ATIshikawa_CG10350 and ATIshikawa_CG10600 and AtCg00130 and AtCg00140

360. ATPase (reversible) (ATPase_h_REV_EXP_260), EC 3.6.3.14
   H2O, water [chloroplast] + Adenosine 5-triphosphate [chloroplast] + 3 H+, proton [chloroplast] + 0.032 prot_G01597 [chloroplast] + 0.0162728 prot_G01622 [chloroplast] + 0.0328775 prot_G01654 [chloroplast] + 0.00650071 prot_G01693 [chloroplast] + 0.0149979 prot_P56759 [chloroplast] + 0.00568091 prot_P56760 [chloroplast] -> Adenosine 5-diphosphate [chloroplast] + Orthophosphate [chloroplast] + 4 H+, proton [thylakoidLumen]
   Genes: ATIshikawa_CG10150 and ATIshikawa_CG10160 and ATIshikawa_CG10350 and ATIshikawa_CG10600 and AtCg00130 and AtCg00140

361. ATPase (ATPase_h_EXP_261), EC 3.6.3.14
   Adenosine 5-diphosphate [chloroplast] + Orthophosphate [chloroplast] + 4 H+, proton [thylakoidLumen] + 0.0162728 prot_G01580 [chloroplast] + 0.0328775 prot_G01654 [chloroplast] + 0.032 prot_G01657 [chloroplast] + 0.00650071 prot_G01693 [chloroplast] + 0.0149979 prot_P56759 [chloroplast] + 0.00568091 prot_P56760 [chloroplast] -> H2O, water [chloroplast] + Adenosine 5-triphosphate [chloroplast] + 3 H+, proton [chloroplast]
   Genes: ATIshikawa_CG10030 and ATIshikawa_CG10150 and ATIshikawa_CG10350 and ATIshikawa_CG10730 and AtCg00130 and AtCg00140

362. ATPase (reversible) (ATPase_h_REV_EXP_261), EC 3.6.3.14
   H2O, water [chloroplast] + Adenosine 5-triphosphate [chloroplast] + 3 H+, proton [chloroplast] + 0.0162728 prot_G01580 [chloroplast] + 0.0328775 prot_G01654 [chloroplast] + 0.032 prot_G01657 [chloroplast] + 0.00650071 prot_G01693 [chloroplast] + 0.0149979 prot_P56759 [chloroplast] + 0.00568091 prot_P56760 [chloroplast] -> Adenosine 5-diphosphate [chloroplast] + Orthophosphate [chloroplast] + 4 H+, proton [thylakoidLumen]
   Genes: ATIshikawa_CG10030 and ATIshikawa_CG10150 and ATIshikawa_CG10350 and ATIshikawa_CG10730 and AtCg00130 and AtCg00140

363. ATPase (ATPase_h_EXP_262), EC 3.6.3.14
   Adenosine 5-diphosphate [chloroplast] + Orthophosphate [chloroplast] + 4 H+, proton [thylakoidLumen] + 0.0162728 prot_G01622 [chloroplast] + 0.0328775 prot_G01641 [chloroplast] + 0.032 prot_G01657 [chloroplast] + 0.00650071 prot_G01693 [chloroplast] + 0.0149979 prot_P56759 [chloroplast] + 0.00568091 prot_P56760 [chloroplast] -> H2O, water [chloroplast] + Adenosine 5-triphosphate [chloroplast] + 3 H+, proton [chloroplast]
   Genes: ATIshikawa_CG10020 and ATIshikawa_CG10160 and ATIshikawa_CG10350 and ATIshikawa_CG10730 and AtCg00130 and AtCg00140

364. ATPase (reversible) (ATPase_h_REV_EXP_262), EC 3.6.3.14
   H2O, water [chloroplast] + Adenosine 5-triphosphate [chloroplast] + 3 H+, proton [chloroplast] + 0.0162728 prot_G01622 [chloroplast] + 0.0328775 prot_G01641 [chloroplast] + 0.032 prot_G01657 [chloroplast] + 0.00650071 prot_G01693 [chloroplast] + 0.0149979 prot_P56759 [chloroplast] + 0.00568091 prot_P56760 [chloroplast] -> Adenosine 5-diphosphate [chloroplast] + Orthophosphate [chloroplast] + 4 H+, proton [thylakoidLumen]
   Genes: ATIshikawa_CG10020 and ATIshikawa_CG10160 and ATIshikawa_CG10350 and ATIshikawa_CG10730 and AtCg00130 and AtCg00140

365. ATPase (ATPase_h_EXP_263), EC 3.6.3.14
   Adenosine 5-diphosphate [chloroplast] + Orthophosphate [chloroplast] + 4 H+, proton [thylakoidLumen] + 0.0162728 prot_G01580 [chloroplast] + 0.032 prot_G01597 [chloroplast] + 0.00650071 prot_G01693 [chloroplast] + 0.0328775 prot_G01702 [chloroplast] + 0.0149979 prot_P56759 [chloroplast] + 0.00568091 prot_P56760 [chloroplast] -> H2O, water [chloroplast] + Adenosine 5-triphosphate [chloroplast] + 3 H+, proton [chloroplast]
   Genes: ATIshikawa_CG10030 and ATIshikawa_CG10260 and ATIshikawa_CG10350 and ATIshikawa_CG10600 and AtCg00130 and AtCg00140

366. ATPase (reversible) (ATPase_h_REV_EXP_263), EC 3.6.3.14
   H2O, water [chloroplast] + Adenosine 5-triphosphate [chloroplast] + 3 H+, proton [chloroplast] + 0.0162728 prot_G01580 [chloroplast] + 0.032 prot_G01597 [chloroplast] + 0.00650071 prot_G01693 [chloroplast] + 0.0328775 prot_G01702 [chloroplast] + 0.0149979 prot_P56759 [chloroplast] + 0.00568091 prot_P56760 [chloroplast] -> Adenosine 5-diphosphate [chloroplast] + Orthophosphate [chloroplast] + 4 H+, proton [thylakoidLumen]
   Genes: ATIshikawa_CG10030 and ATIshikawa_CG10260 and ATIshikawa_CG10350 and ATIshikawa_CG10600 and AtCg00130 and AtCg00140

367. ATPase (ATPase_h_EXP_264), EC 3.6.3.14
   Adenosine 5-diphosphate [chloroplast] + Orthophosphate [chloroplast] + 4 H+, proton [thylakoidLumen] + 0.032 prot_G01597 [chloroplast] + 0.0328775 prot_G01641 [chloroplast] + 0.00650071 prot_G01693 [chloroplast] + 0.0162728 prot_G01722 [chloroplast] + 0.0149979 prot_P56759 [chloroplast] + 0.00568091 prot_P56760 [chloroplast] -> H2O, water [chloroplast] + Adenosine 5-triphosphate [chloroplast] + 3 H+, proton [chloroplast]
   Genes: ATIshikawa_CG10020 and ATIshikawa_CG10270 and ATIshikawa_CG10350 and ATIshikawa_CG10600 and AtCg00130 and AtCg00140

368. ATPase (reversible) (ATPase_h_REV_EXP_264), EC 3.6.3.14
   H2O, water [chloroplast] + Adenosine 5-triphosphate [chloroplast] + 3 H+, proton [chloroplast] + 0.032 prot_G01597 [chloroplast] + 0.0328775 prot_G01641 [chloroplast] + 0.00650071 prot_G01693 [chloroplast] + 0.0162728 prot_G01722 [chloroplast] + 0.0149979 prot_P56759 [chloroplast] + 0.00568091 prot_P56760 [chloroplast] -> Adenosine 5-diphosphate [chloroplast] + Orthophosphate [chloroplast] + 4 H+, proton [thylakoidLumen]
   Genes: ATIshikawa_CG10020 and ATIshikawa_CG10270 and ATIshikawa_CG10350 and ATIshikawa_CG10600 and AtCg00130 and AtCg00140

369. ATPase (ATPase_h_EXP_265), EC 3.6.3.14
   Adenosine 5-diphosphate [chloroplast] + Orthophosphate [chloroplast] + 4 H+, proton [thylakoidLumen] + 0.0162728 prot_G01580 [chloroplast] + 0.032 prot_G01597 [chloroplast] + 0.00481268 prot_G01626 [chloroplast] + 0.0328775 prot_G01641 [chloroplast] + 0.0149979 prot_P56759 [chloroplast] + 0.00568091 prot_P56760 [chloroplast] -> H2O, water [chloroplast] + Adenosine 5-triphosphate [chloroplast] + 3 H+, proton [chloroplast]
   Genes: ATIshikawa_CG10020 and ATIshikawa_CG10030 and ATIshikawa_CG10590 and ATIshikawa_CG10600 and AtCg00130 and AtCg00140

370. ATPase (reversible) (ATPase_h_REV_EXP_265), EC 3.6.3.14
   H2O, water [chloroplast] + Adenosine 5-triphosphate [chloroplast] + 3 H+, proton [chloroplast] + 0.0162728 prot_G01580 [chloroplast] + 0.032 prot_G01597 [chloroplast] + 0.00481268 prot_G01626 [chloroplast] + 0.0328775 prot_G01641 [chloroplast] + 0.0149979 prot_P56759 [chloroplast] + 0.00568091 prot_P56760 [chloroplast] -> Adenosine 5-diphosphate [chloroplast] + Orthophosphate [chloroplast] + 4 H+, proton [thylakoidLumen]
   Genes: ATIshikawa_CG10020 and ATIshikawa_CG10030 and ATIshikawa_CG10590 and ATIshikawa_CG10600 and AtCg00130 and AtCg00140

371. ATPase (ATPase_h_EXP_266), EC 3.6.3.14
   Adenosine 5-diphosphate [chloroplast] + Orthophosphate [chloroplast] + 4 H+, proton [thylakoidLumen] + 0.0162728 prot_G01580 [chloroplast] + 0.032 prot_G01597 [chloroplast] + 0.0328775 prot_G01654 [chloroplast] + 0.00650071 prot_G01693 [chloroplast] + 0.0149979 prot_P56759 [chloroplast] + 0.00568091 prot_P56760 [chloroplast] -> H2O, water [chloroplast] + Adenosine 5-triphosphate [chloroplast] + 3 H+, proton [chloroplast]
   Genes: ATIshikawa_CG10030 and ATIshikawa_CG10150 and ATIshikawa_CG10350 and ATIshikawa_CG10600 and AtCg00130 and AtCg00140

372. ATPase (reversible) (ATPase_h_REV_EXP_266), EC 3.6.3.14
   H2O, water [chloroplast] + Adenosine 5-triphosphate [chloroplast] + 3 H+, proton [chloroplast] + 0.0162728 prot_G01580 [chloroplast] + 0.032 prot_G01597 [chloroplast] + 0.0328775 prot_G01654 [chloroplast] + 0.00650071 prot_G01693 [chloroplast] + 0.0149979 prot_P56759 [chloroplast] + 0.00568091 prot_P56760 [chloroplast] -> Adenosine 5-diphosphate [chloroplast] + Orthophosphate [chloroplast] + 4 H+, proton [thylakoidLumen]
   Genes: ATIshikawa_CG10030 and ATIshikawa_CG10150 and ATIshikawa_CG10350 and ATIshikawa_CG10600 and AtCg00130 and AtCg00140